Cardiolipin Biosynthesis CL(18:1(9Z)/20:2(11Z,14Z)/18:4(6Z,9Z,12Z,15Z)/22:6(4Z,7Z,10Z,13Z,16Z,19Z)) (SMP0215238)

Organism: Homo sapiens
Category: Metabolite Pathway / Metabolic

Summary
Cardiolipin (CL) is an important component of the inner mitochondrial membrane where it constitutes about 20% of the total lipid composition. It is essential for the optimal function of numerous enzymes that are involved in mitochondrial energy metabolism (Wikipedia). Cardiolipin biosynthesis occurs mainly in the mitochondria, but there also exists an alternative synthesis route for CDP-diacylglycerol that takes place in the endoplasmic reticulum. This second route may supplement this pathway. All membrane-localized enzymes are coloured dark green in the image. First, dihydroxyacetone phosphate (or glycerone phosphate) from glycolysis is used by the cytosolic enzyme glycerol-3-phosphate dehydrogenase [NAD(+)] to synthesize sn-glycerol 3-phosphate. Second, the mitochondrial outer membrane enzyme glycerol-3-phosphate acyltransferase esterifies an acyl-group to the sn-1 position of sn-glycerol 3-phosphate to form 1-acyl-sn-glycerol 3-phosphate (lysophosphatidic acid or LPA). Third, the enzyme 1-acyl-sn-glycerol-3-phosphate acyltransferase converts LPA into phosphatidic acid (PA or 1,2-diacyl-sn-glycerol 3-phosphate) by esterifying an acyl-group to the sn-2 position of the glycerol backbone. PA is then transferred to the inner mitochondrial membrane to continue cardiolipin synthesis. Fourth, magnesium-dependent phosphatidate cytidylyltransferase catalyzes the conversion of PA into CDP-diacylglycerol. Fifth, CDP-diacylglycerol--glycerol-3-phosphate 3-phosphatidyltransferase synthesizes phosphatidylglycerophosphate (PGP). Sixth, phosphatidylglycerophosphatase and protein-tyrosine phosphatase dephosphorylates PGP to form phosphatidylglycerol (PG). Last, cardiolipin synthase catalyzes the synthesis of cardiolipin by transferring a phosphatidyl group from a second CDP-diacylglycerol to PG. It requires a divalent metal cation cofactor.

Reactions among these elements
1. Dihydroxyacetone phosphate + NADH => Glycerol 3-phosphate + NAD; enzyme: Glycerol-3-phosphate dehydrogenase [NAD(+)], cytoplasmic (GPD1)
2. Oleoyl-CoA + Glycerol 3-phosphate => Coenzyme A + LysoPA(18:1(9Z)/0:0); enzyme: Glycerol-3-phosphate acyltransferase (GPAM), glycerol-3-phosphate acyltransferase
3. LysoPA(18:1(9Z)/0:0) + Eicosadienoyl-CoA => Coenzyme A + PA(18:1(9Z)/20:2(11Z,14Z)); enzyme: 1-Acyl-sn-glycerol-3-phosphate acyltransferase epsilon

Proteins
Glycerol-3-phosphate dehydrogenase [NAD(+)], cytoplasmic (GPD1, P21695); 1-Acyl-sn-glycerol-3-phosphate acyltransferase epsilon (AGPAT5, Q9NUQ2); Phosphatidate cytidylyltransferase 2 (CDS2, O95674); CDP-diacylglycerol--glycerol-3-phosphate 3-phosphatidyltransferase, mitochondrial (PGS1, Q32NB8); Phosphatidylglycerophosphatase and protein-tyrosine phosphatase 1 (PTPMT1, Q8WUK0); Cardiolipin synthase (CRLS1, Q9UJA2); Glycerol-3-phosphate acyltransferase

Genes in the diagram
GPAM

Metabolites
Coenzyme A; Cytidine monophosphate; Cytidine triphosphate; Dihydroxyacetone phosphate; Eicosadienoyl-CoA; Glycerol 3-phosphate; Hydrogen Ion; LysoPA(18:1(9Z)/0:0); NAD; NADH; Oleoyl-CoA; PA(18:1(9Z)/20:2(11Z,14Z)); PG(16:0/16:0); Phosphate; Pyrophosphate; Water

References
PMID 16678169, PMID 21173190, PMID 22409430, PMID 18238778, PMID 16460752, PMID 24549054, PMID 7772607, PMID 14702039, PMID 17974005